One subsystem of Psychrobacter_sp_A19_bc63_testmultiplegenomes (TheMEMOLab/SalmonMicrobialGenomeAtlas_SMGA), a genome-scale metabolic model of an organism or community that the file does not name: 62 reactions and 65 genes.
The model file names no subsystems; reactions are grouped by the subsystem or pathway that their identifiers have in BiGG, VMH, KEGG or MetaCyc, so a group may be only a fragment of its pathway.

1. ATP diphosphohydrolase diphosphate forming, EC 3.6.1.8
   ATP + H2O => 2 H+ + Diphosphate + AMP  (cytosol)
   Genes: Psychrobacter_sp._A19_bc63__testmultiplegenomes.RAST.CDS.18

2. ATP diphosphate lyase cyclizing 3 5 cyclic AMP forming, EC 4.6.1.1
   ATP => H+ + Diphosphate + CAMP  (cytosol)
   Genes: Psychrobacter_sp._A19_bc63__testmultiplegenomes.RAST.CDS.2519

3. adenosine 3 5 phosphate 5 nucleotidohydrolase, EC 3.1.4.17, 3.1.4.53
   H2O + CAMP <=> H+ + AMP  (cytosol)
   Genes: Psychrobacter_sp._A19_bc63__testmultiplegenomes.RAST.CDS.3234

4. P1 P4 bis5 adenosyl tetraphosphate nucleotidebisphosphohydrolase, EC 3.6.1.41
   H2O + P1,P4-Bis(5'-adenosyl) tetraphosphate => 2 ADP  (cytosol)
   Genes: Psychrobacter_sp._A19_bc63__testmultiplegenomes.RAST.CDS.1541

5. ATP AMP phosphotransferase, EC 2.7.4.3
   ATP + H+ + AMP <=> 2 ADP  (cytosol)
   Genes: Psychrobacter_sp._A19_bc63__testmultiplegenomes.RAST.CDS.997

6. Adenosine 5 monophosphate phosphohydrolase, EC 3.1.3.5
   H2O + AMP => Phosphate + Adenosine  (cytosol)
   Genes: (Psychrobacter_sp._A19_bc63__testmultiplegenomes.RAST.CDS.2447 or Psychrobacter_sp._A19_bc63__testmultiplegenomes.RAST.CDS.2448) or Psychrobacter_sp._A19_bc63__testmultiplegenomes.RAST.CDS.3065

7. ATP adenosine 5 phosphotransferase, EC 2.7.1.20, 2.7.1.74
   ATP + Adenosine => H+ + ADP + AMP  (cytosol)
   Genes: unknown gene

8. Adenosine aminohydrolase, EC 3.5.4.4
   H2O + H+ + Adenosine => Ammonium + Inosine  (cytosol)
   Genes: Psychrobacter_sp._A19_bc63__testmultiplegenomes.RAST.CDS.531

9. ATP GDP phosphotransferase, EC 2.7.4.6
   ATP + GDP <=> ADP + GTP  (cytosol)
   Genes: Psychrobacter_sp._A19_bc63__testmultiplegenomes.RAST.CDS.2462

10. GTP phosphohydrolase, EC 3.6.1.15, 3.6.1.5, 3.6.5.1
   H2O + GTP => H+ + Phosphate + GDP  (cytosol)
   Genes: Psychrobacter_sp._A19_bc63__testmultiplegenomes.RAST.CDS.1001

11. guanosine 3 5 bisdiphosphate 3 diphosphohydrolase, EC 3.1.7.2
   H2O + Guanosine 3',5'-bis(diphosphate) => Diphosphate + GDP  (cytosol)
   Genes: Psychrobacter_sp._A19_bc63__testmultiplegenomes.RAST.CDS.2722

12. GTP diphosphohydrolase diphosphate forming, EC 3.6.1.19, 3.6.1.8
   H2O + GTP => 2 H+ + Diphosphate + GMP  (cytosol)
   Genes: Psychrobacter_sp._A19_bc63__testmultiplegenomes.RAST.CDS.18

13. ATP GMP phosphotransferase, EC 2.7.4.8
   ATP + H+ + GMP <=> ADP + GDP  (cytosol)
   Genes: Psychrobacter_sp._A19_bc63__testmultiplegenomes.RAST.CDS.2719

14. Guanosine 5 monophosphate phosphohydrolase, EC 3.1.3.5
   H2O + GMP => Phosphate + Guanosine  (cytosol)
   Genes: (Psychrobacter_sp._A19_bc63__testmultiplegenomes.RAST.CDS.2448 or Psychrobacter_sp._A19_bc63__testmultiplegenomes.RAST.CDS.2447) or Psychrobacter_sp._A19_bc63__testmultiplegenomes.RAST.CDS.3065 or Psychrobacter_sp._A19_bc63__testmultiplegenomes.RAST.CDS.105

15. ATP GTP 3 diphosphotransferase, EC 2.7.6.5
   ATP + GTP => 2 H+ + AMP + Guanosine 3'-diphosphate 5'-triphosphate  (cytosol)
   Genes: (Psychrobacter_sp._A19_bc63__testmultiplegenomes.RAST.CDS.401 or Psychrobacter_sp._A19_bc63__testmultiplegenomes.RAST.CDS.400 or Psychrobacter_sp._A19_bc63__testmultiplegenomes.RAST.CDS.399) or Psychrobacter_sp._A19_bc63__testmultiplegenomes.RAST.CDS.2722

16. ATP sulfate adenylyltransferase, EC 2.7.7.4
   ATP + Sulfate <=> Diphosphate + Adenosine 5'-phosphosulfate  (cytosol)
   Genes: Psychrobacter_sp._A19_bc63__testmultiplegenomes.RAST.CDS.1650 or Psychrobacter_sp._A19_bc63__testmultiplegenomes.RAST.CDS.3709 or Psychrobacter_sp._A19_bc63__testmultiplegenomes.RAST.CDS.3710

17. ATP adenylylsulfate 3 phosphotransferase, EC 2.7.1.25
   ATP + Adenosine 5'-phosphosulfate => H+ + ADP + 3'-Phosphoadenylyl sulfate  (cytosol)
   Genes: Psychrobacter_sp._A19_bc63__testmultiplegenomes.RAST.CDS.10 or Psychrobacter_sp._A19_bc63__testmultiplegenomes.RAST.CDS.9

18. ATP IDP phosphotransferase, EC 2.7.4.6
   ATP + IDP <=> ADP + ITP  (cytosol)
   Genes: Psychrobacter_sp._A19_bc63__testmultiplegenomes.RAST.CDS.2462

19. Inosine 5 triphosphate pyrophosphohydrolase, EC 3.6.1.-, 3.6.1.19, 3.6.1.8
   H2O + ITP => 2 H+ + Diphosphate + IMP  (cytosol)
   Genes: Psychrobacter_sp._A19_bc63__testmultiplegenomes.RAST.CDS.3034

20. Inosine 5 monophosphate phosphohydrolase, EC 3.1.3.5, 3.1.3.99
   H2O + IMP => Phosphate + Inosine  (cytosol)
   Genes: (Psychrobacter_sp._A19_bc63__testmultiplegenomes.RAST.CDS.2447 or Psychrobacter_sp._A19_bc63__testmultiplegenomes.RAST.CDS.2448) or Psychrobacter_sp._A19_bc63__testmultiplegenomes.RAST.CDS.3065 or Psychrobacter_sp._A19_bc63__testmultiplegenomes.RAST.CDS.105

21. IMP 1 2 hydrolase decyclizing, EC 2.1.2.3, 3.5.4.10
   H2O + IMP <=> 5-Formamido-1-(5-phospho-D-ribosyl)imidazole-4-carboxamide  (cytosol)
   Genes: Psychrobacter_sp._A19_bc63__testmultiplegenomes.RAST.CDS.2260

22. 10 Formyltetrahydrofolate 5 phosphoribosyl 5 amino 4 imidazolecarboxamide formyltransferase, EC 2.1.2.3
   10-Formyltetrahydrofolate + 5-Amino-1-(5-Phospho-D-ribosyl)imidazole-4-carboxamide <=> 5,6,7,8-Tetrahydrofolate + 5-Formamido-1-(5-phospho-D-ribosyl)imidazole-4-carboxamide  (cytosol)
   Genes: Psychrobacter_sp._A19_bc63__testmultiplegenomes.RAST.CDS.2260

23. 10 Formyltetrahydrofolate 5 phosphoribosylglycinamide formyltransferase, EC 2.1.2.2
   10-Formyltetrahydrofolate + N1-(5-Phospho-D-ribosyl)glycinamide <=> H+ + 5,6,7,8-Tetrahydrofolate + N2-Formyl-N1-(5-phospho-D-ribosyl)glycinamide  (cytosol)
   Genes: Psychrobacter_sp._A19_bc63__testmultiplegenomes.RAST.CDS.2513

24. 5 Phosphoribosylformylglycinamide L glutamine amido ligase ADP forming, EC 6.3.5.3
   ATP + H2O + L-Glutamine + N2-Formyl-N1-(5-phospho-D-ribosyl)glycinamide => H+ + ADP + Phosphate + L-Glutamate + 2-(Formamido)-N1-(5-phospho-D-ribosyl)acetamidine  (cytosol)
   Genes: (Psychrobacter_sp._A19_bc63__testmultiplegenomes.RAST.CDS.154 or Psychrobacter_sp._A19_bc63__testmultiplegenomes.RAST.CDS.158 or Psychrobacter_sp._A19_bc63__testmultiplegenomes.RAST.CDS.155) and (Psychrobacter_sp._A19_bc63__testmultiplegenomes.RAST.CDS.154 or Psychrobacter_sp._A19_bc63__testmultiplegenomes.RAST.CDS.158 or Psychrobacter_sp._A19_bc63__testmultiplegenomes.RAST.CDS.155)

25. 2 Formamido N1 5 phosphoribosylacetamidine cyclo ligase ADP forming, EC 6.3.3.1
   ATP + 2-(Formamido)-N1-(5-phospho-D-ribosyl)acetamidine => H+ + ADP + Phosphate + 5-amino-1-(5-phospho-D-ribosyl)imidazole  (cytosol)
   Genes: Psychrobacter_sp._A19_bc63__testmultiplegenomes.RAST.CDS.2512 or Psychrobacter_sp._A19_bc63__testmultiplegenomes.RAST.CDS.2511

26. 5 amino 1 5 phospho D ribosylimidazole carbon dioxide ligase ADP forming, EC 6.3.4.18
   ATP + Bicarbonate + 5-amino-1-(5-phospho-D-ribosyl)imidazole => H+ + ADP + Phosphate + 5-phosphoribosyl-5-carboxyaminoimidazole  (cytosol)
   Genes: Psychrobacter_sp._A19_bc63__testmultiplegenomes.RAST.CDS.292

27. 5 carboxyamino 1 5 phospho D ribosylimidazole carboxymutase, EC 5.4.99.18
   5-phosphoribosyl-5-carboxyaminoimidazole <=> 5-amino-1-(5-phospho-D-ribosyl)imidazole-4-carboxylate  (cytosol)
   Genes: Psychrobacter_sp._A19_bc63__testmultiplegenomes.RAST.CDS.293

28. 1 5 Phosphoribosyl 5 amino 4 carboxyimidazole L aspartate ligase ADP forming, EC 6.3.2.6
   ATP + L-Aspartate + 5-amino-1-(5-phospho-D-ribosyl)imidazole-4-carboxylate => H+ + ADP + Phosphate + (S)-2-[5-Amino-1-(5-phospho-D-ribosyl)imidazole-4-carboxamido]succinate  (cytosol)
   Genes: Psychrobacter_sp._A19_bc63__testmultiplegenomes.RAST.CDS.81

29. 1 5 Phosphoribosyl 5 amino 4 N succinocarboxamide imidazole AMP lyase, EC 4.3.2.2
   (S)-2-[5-Amino-1-(5-phospho-D-ribosyl)imidazole-4-carboxamido]succinate <=> H+ + Fumarate + 5-Amino-1-(5-Phospho-D-ribosyl)imidazole-4-carboxamide  (cytosol)
   Genes: Psychrobacter_sp._A19_bc63__testmultiplegenomes.RAST.CDS.1968

30. 1 5 Phosphoribosyl 5 amino 4 imidazolecarboxamide pyrophosphate phosphoribosyltransferase, EC 2.4.2.7
   H+ + Diphosphate + 5-Amino-1-(5-Phospho-D-ribosyl)imidazole-4-carboxamide <=> 5-Phospho-alpha-D-ribose 1-diphosphate + 5a4icamide  (cytosol)
   Genes: Psychrobacter_sp._A19_bc63__testmultiplegenomes.RAST.CDS.1881

31. AMP diphosphate phospho D ribosyltransferase, EC 2.4.2.7, 2.4.2.8
   5-Phospho-alpha-D-ribose 1-diphosphate + Adenine => H+ + Diphosphate + AMP  (cytosol)
   Genes: Psychrobacter_sp._A19_bc63__testmultiplegenomes.RAST.CDS.1881

32. 5 phosphoribosylamine diphosphate phospho alpha D ribosyltransferase glutamate amidating, EC 2.4.2.14
   H2O + L-Glutamine + 5-Phospho-alpha-D-ribose 1-diphosphate => H+ + Diphosphate + L-Glutamate + 5-Phospho-beta-D-ribosylamine  (cytosol)
   Genes: Psychrobacter_sp._A19_bc63__testmultiplegenomes.RAST.CDS.2026 or Psychrobacter_sp._A19_bc63__testmultiplegenomes.RAST.CDS.2025

33. 5 Phospho D ribosylamine glycine ligase ADP forming, EC 6.3.4.13
   ATP + Glycine + 5-Phospho-beta-D-ribosylamine => H+ + ADP + Phosphate + N1-(5-Phospho-D-ribosyl)glycinamide  (cytosol)
   Genes: Psychrobacter_sp._A19_bc63__testmultiplegenomes.RAST.CDS.1631

34. IMP diphosphate phospho D ribosyltransferase, EC 2.4.2.8
   5-Phospho-alpha-D-ribose 1-diphosphate + Hypoxanthine => H+ + Diphosphate + IMP  (cytosol)
   Genes: Psychrobacter_sp._A19_bc63__testmultiplegenomes.RAST.CDS.1739

35. IMP NAD plus oxidoreductase, EC 1.1.1.205
   H2O + NAD+ + IMP <=> H+ + NADH + Xanthosine 5'-phosphate  (cytosol)
   Genes: Psychrobacter_sp._A19_bc63__testmultiplegenomes.RAST.CDS.1421 or Psychrobacter_sp._A19_bc63__testmultiplegenomes.RAST.CDS.1422

36. Xanthosine 5 phosphate L glutamine amido ligase AMP forming, EC 6.3.5.2
   ATP + H2O + L-Glutamine + Xanthosine 5'-phosphate => 3 H+ + Diphosphate + AMP + L-Glutamate + GMP  (cytosol)
   Genes: Psychrobacter_sp._A19_bc63__testmultiplegenomes.RAST.CDS.3541 or Psychrobacter_sp._A19_bc63__testmultiplegenomes.RAST.CDS.3541

37. Xanthosine 5 phosphate phosphohydrolase, EC 3.1.3.5
   H2O + Xanthosine 5'-phosphate => Phosphate + Xanthosine  (cytosol)
   Genes: (Psychrobacter_sp._A19_bc63__testmultiplegenomes.RAST.CDS.2448 or Psychrobacter_sp._A19_bc63__testmultiplegenomes.RAST.CDS.2447) or Psychrobacter_sp._A19_bc63__testmultiplegenomes.RAST.CDS.3065 or Psychrobacter_sp._A19_bc63__testmultiplegenomes.RAST.CDS.105

38. IMP L aspartate ligase GDP forming, EC 6.3.4.4
   GTP + L-Aspartate + IMP => 2 H+ + Phosphate + GDP + N6-(1,2-Dicarboxyethyl)-AMP  (cytosol)
   Genes: Psychrobacter_sp._A19_bc63__testmultiplegenomes.RAST.CDS.2465 or Psychrobacter_sp._A19_bc63__testmultiplegenomes.RAST.CDS.2464

39. N6 1 2 dicarboxyethylAMP AMP lyase fumarate forming, EC 4.3.2.2
   N6-(1,2-Dicarboxyethyl)-AMP <=> AMP + Fumarate  (cytosol)
   Genes: Psychrobacter_sp._A19_bc63__testmultiplegenomes.RAST.CDS.1968 or Psychrobacter_sp._A19_bc63__testmultiplegenomes.RAST.CDS.1968

40. GMP diphosphate 5 phospho alpha D ribosyltransferase, EC 2.4.2.22, 2.4.2.7, 2.4.2.8
   5-Phospho-alpha-D-ribose 1-diphosphate + Guanine => H+ + Diphosphate + GMP  (cytosol)
   Genes: Psychrobacter_sp._A19_bc63__testmultiplegenomes.RAST.CDS.1739

41. S ureidoglycolate urea lyase glyoxylate forming, EC 4.3.2.3
   (-)-Ureidoglycolate <=> Urea + Glyoxylate  (cytosol)
   Genes: Psychrobacter_sp._A19_bc63__testmultiplegenomes.RAST.CDS.2598

42. Urea amidohydrolase, EC 3.5.1.5
   H2O + 2 H+ + Urea => CO2 + 2 Ammonium  (cytosol)
   Genes: (Psychrobacter_sp._A19_bc63__testmultiplegenomes.RAST.CDS.1818 and Psychrobacter_sp._A19_bc63__testmultiplegenomes.RAST.CDS.1812 and Psychrobacter_sp._A19_bc63__testmultiplegenomes.RAST.CDS.1816 and Psychrobacter_sp._A19_bc63__testmultiplegenomes.RAST.CDS.1817) or (Psychrobacter_sp._A19_bc63__testmultiplegenomes.RAST.CDS.1814 and Psychrobacter_sp._A19_bc63__testmultiplegenomes.RAST.CDS.1815)

43. ADP ribose ribophosphohydrolase, EC 3.6.1.-, 3.6.1.13, 3.6.1.21
   H2O + ADPribose => 2 H+ + AMP + Alpha-D-Ribose 5-phosphate  (cytosol)
   Genes: Psychrobacter_sp._A19_bc63__testmultiplegenomes.RAST.CDS.2996 or Psychrobacter_sp._A19_bc63__testmultiplegenomes.RAST.CDS.2995

44. ATP dAMP phosphotransferase, EC 2.7.4.11, 2.7.4.3
   ATP + H+ + DAMP <=> ADP + DADP  (cytosol)
   Genes: Psychrobacter_sp._A19_bc63__testmultiplegenomes.RAST.CDS.997

45. ATP dADP phosphotransferase, EC 2.7.4.6
   ATP + DADP <=> ADP + DATP  (cytosol)
   Genes: Psychrobacter_sp._A19_bc63__testmultiplegenomes.RAST.CDS.2462

46. Guanine aminohydrolase, EC 3.5.4.3
   H2O + H+ + Guanine => Ammonium + Xanthine  (cytosol)
   Genes: Psychrobacter_sp._A19_bc63__testmultiplegenomes.RAST.CDS.3105 or Psychrobacter_sp._A19_bc63__testmultiplegenomes.RAST.CDS.1973

47. hypoxanthine NAD plus oxidoreductase, EC 1.17.1.4
   H2O + NAD+ + Hypoxanthine <=> H+ + NADH + Xanthine  (cytosol)
   Genes: (Psychrobacter_sp._A19_bc63__testmultiplegenomes.RAST.CDS.1976 or Psychrobacter_sp._A19_bc63__testmultiplegenomes.RAST.CDS.1975) or Psychrobacter_sp._A19_bc63__testmultiplegenomes.RAST.CDS.2631 or (Psychrobacter_sp._A19_bc63__testmultiplegenomes.RAST.CDS.1978 or Psychrobacter_sp._A19_bc63__testmultiplegenomes.RAST.CDS.1977) or (Psychrobacter_sp._A19_bc63__testmultiplegenomes.RAST.CDS.1977 or Psychrobacter_sp._A19_bc63__testmultiplegenomes.RAST.CDS.1978)

48. xanthine NAD plus oxidoreductase, EC 1.1.1.204, 1.17.1.4
   H2O + NAD+ + Xanthine => H+ + NADH + Urate  (cytosol)
   Genes: Psychrobacter_sp._A19_bc63__testmultiplegenomes.RAST.CDS.2631 or ((Psychrobacter_sp._A19_bc63__testmultiplegenomes.RAST.CDS.1976 or Psychrobacter_sp._A19_bc63__testmultiplegenomes.RAST.CDS.1975) and (Psychrobacter_sp._A19_bc63__testmultiplegenomes.RAST.CDS.1978 or Psychrobacter_sp._A19_bc63__testmultiplegenomes.RAST.CDS.1977) and (Psychrobacter_sp._A19_bc63__testmultiplegenomes.RAST.CDS.1978 or Psychrobacter_sp._A19_bc63__testmultiplegenomes.RAST.CDS.1977))

49. 2 Deoxyadenosine 5 monophosphate phosphohydrolase, EC 3.1.3.5
   H2O + DAMP => Phosphate + Deoxyadenosine  (cytosol)
   Genes: Psychrobacter_sp._A19_bc63__testmultiplegenomes.RAST.CDS.3065 or (Psychrobacter_sp._A19_bc63__testmultiplegenomes.RAST.CDS.2448 or Psychrobacter_sp._A19_bc63__testmultiplegenomes.RAST.CDS.2447) or Psychrobacter_sp._A19_bc63__testmultiplegenomes.RAST.CDS.105

50. Deoxyadenosine aminohydrolase, EC 3.5.4.4
   H2O + H+ + Deoxyadenosine => Ammonium + Deoxyinosine  (cytosol)
   Genes: Psychrobacter_sp._A19_bc63__testmultiplegenomes.RAST.CDS.531

51. XTP pyrophosphohydrolase, EC 3.6.1.-, 3.6.1.19, 3.6.1.66
   H2O + XTP => 2 H+ + Diphosphate + Xanthosine 5'-phosphate  (cytosol)
   Genes: Psychrobacter_sp._A19_bc63__testmultiplegenomes.RAST.CDS.3034

52. ATP dIDP phosphotransferase, EC 2.7.4.6
   ATP + DIDP; 2'-deoxyinosine-5'-diphosphate(3-) <=> ADP + DITP(4-)  (cytosol)
   Genes: Psychrobacter_sp._A19_bc63__testmultiplegenomes.RAST.CDS.2462

53. 2 Deoxyinosine 5 triphosphate pyrophosphohydrolase, EC 3.6.1.-, 3.6.1.19
   H2O + DITP(4-) => 2 H+ + Diphosphate + DIMP C10H12N4O7P  (cytosol)
   Genes: Psychrobacter_sp._A19_bc63__testmultiplegenomes.RAST.CDS.3034

54. 5 hydroxyisourate amidohydrolase, EC 3.5.2.17
   H2O + 5-Hydroxyisourate => H+ + 5hxudidzcba  (cytosol)
   Genes: Psychrobacter_sp._A19_bc63__testmultiplegenomes.RAST.CDS.2594

55. R06605
   5hxudidzcba => CO2 + alltn_R  (cytosol)
   Genes: unknown gene

56. RXN 6201x, EC 4.1.1.97
   H+ + 5hxudidzcba => CO2 + (S)-(+)-allantoin  (cytosol)
   Genes: Psychrobacter_sp._A19_bc63__testmultiplegenomes.RAST.CDS.2593

57. 2 Deoxyadenosine 5 diphosphate oxidized thioredoxin 2 oxidoreductase, EC 1.17.4.1
   ADP + Reduced thioredoxin => H2O + DADP + Oxidized thioredoxin  (cytosol)
   Genes: Psychrobacter_sp._A19_bc63__testmultiplegenomes.RAST.CDS.2008 or Psychrobacter_sp._A19_bc63__testmultiplegenomes.RAST.CDS.2003

58. 2 Deoxyguanosine 5 diphosphate oxidized thioredoxin 2 oxidoreductase, EC 1.17.4.1
   GDP + Reduced thioredoxin => H2O + DGDP + Oxidized thioredoxin  (cytosol)
   Genes: Psychrobacter_sp._A19_bc63__testmultiplegenomes.RAST.CDS.3116 or Psychrobacter_sp._A19_bc63__testmultiplegenomes.RAST.CDS.2008 or Psychrobacter_sp._A19_bc63__testmultiplegenomes.RAST.CDS.2003

59. ATP dGDP phosphotransferase, EC 2.7.4.6
   ATP + DGDP <=> ADP + DGTP  (cytosol)
   Genes: Psychrobacter_sp._A19_bc63__testmultiplegenomes.RAST.CDS.2462

60. 2 Deoxyguanosine 5 triphosphate diphosphohydrolase, EC 3.6.1.-, 3.6.1.19
   H2O + DGTP => 2 H+ + Diphosphate + DGMP  (cytosol)
   Genes: Psychrobacter_sp._A19_bc63__testmultiplegenomes.RAST.CDS.18

61. 2 Deoxyguanosine 5 monophosphate phosphohydrolase, EC 3.1.3.5
   H2O + DGMP => Phosphate + Deoxyguanosine  (cytosol)
   Genes: Psychrobacter_sp._A19_bc63__testmultiplegenomes.RAST.CDS.105 or (Psychrobacter_sp._A19_bc63__testmultiplegenomes.RAST.CDS.2448 or Psychrobacter_sp._A19_bc63__testmultiplegenomes.RAST.CDS.2447) or Psychrobacter_sp._A19_bc63__testmultiplegenomes.RAST.CDS.3065

62. ATP dGMP phosphotransferase, EC 2.7.4.12, 2.7.4.8
   ATP + H+ + DGMP <=> ADP + DGDP  (cytosol)
   Genes: Psychrobacter_sp._A19_bc63__testmultiplegenomes.RAST.CDS.2719

Subsystem: Purine metabolism